# Cardiolipin Biosynthesis CL(8:0/17:0/i-20:0/i-22:0) (SMP0224182)

Organism: Homo sapiens
Category: Metabolite Pathway / Metabolic

## Summary
Cardiolipin (CL) is an important component of the inner mitochondrial membrane where it constitutes about 20% of the total lipid composition. It is essential for the optimal function of numerous enzymes that are involved in mitochondrial energy metabolism (Wikipedia). Cardiolipin biosynthesis occurs mainly in the mitochondria, but there also exists an alternative synthesis route for CDP-diacylglycerol that takes place in the endoplasmic reticulum. This second route may supplement this pathway. All membrane-localized enzymes are coloured dark green in the image. First, dihydroxyacetone phosphate (or glycerone phosphate) from glycolysis is used by the cytosolic enzyme glycerol-3-phosphate dehydrogenase [NAD(+)] to synthesize sn-glycerol 3-phosphate. Second, the mitochondrial outer membrane enzyme glycerol-3-phosphate acyltransferase esterifies an acyl-group to the sn-1 position of sn-glycerol 3-phosphate to form 1-acyl-sn-glycerol 3-phosphate (lysophosphatidic acid or LPA). Third, the enzyme 1-acyl-sn-glycerol-3-phosphate acyltransferase converts LPA into phosphatidic acid (PA or 1,2-diacyl-sn-glycerol 3-phosphate) by esterifying an acyl-group to the sn-2 position of the glycerol backbone. PA is then transferred to the inner mitochondrial membrane to continue cardiolipin synthesis. Fourth, magnesium-dependent phosphatidate cytidylyltransferase catalyzes the conversion of PA into CDP-diacylglycerol. Fifth, CDP-diacylglycerol--glycerol-3-phosphate 3-phosphatidyltransferase synthesizes phosphatidylglycerophosphate (PGP). Sixth, phosphatidylglycerophosphatase and protein-tyrosine phosphatase dephosphorylates PGP to form phosphatidylglycerol (PG). Last, cardiolipin synthase catalyzes the synthesis of cardiolipin by transferring a phosphatidyl group from a second CDP-diacylglycerol to PG. It requires a divalent metal cation cofactor.

## Proteins
Glycerol-3-phosphate dehydrogenase [NAD(+)], cytoplasmic (GPD1, P21695); 1-Acyl-sn-glycerol-3-phosphate acyltransferase epsilon (AGPAT5, Q9NUQ2); Phosphatidate cytidylyltransferase 2 (CDS2, O95674); CDP-diacylglycerol--glycerol-3-phosphate 3-phosphatidyltransferase, mitochondrial (PGS1, Q32NB8); Phosphatidylglycerophosphatase and protein-tyrosine phosphatase 1 (PTPMT1, Q8WUK0); Cardiolipin synthase (CRLS1, Q9UJA2); Glycerol-3-phosphate acyltransferase

## Genes in the diagram
GPAM

## Metabolites
CDP-DG(i-20:0/i-22:0); Coenzyme A; Cytidine monophosphate; Cytidine triphosphate; Dihydroxyacetone phosphate; Glycerol 3-phosphate; Heptadecanoyl-CoA; Hydrogen Ion; LysoPA(8:0/0:0); NAD; NADH; Octanoyl-CoA; PA(8:0/17:0); PG(16:0/16:0); Phosphate; Pyrophosphate; Water

## Reactions among these elements
1. Dihydroxyacetone phosphate + NADH => Glycerol 3-phosphate + NAD; catalysed by Glycerol-3-phosphate dehydrogenase [NAD(+)], cytoplasmic (GPD1)
2. Octanoyl-CoA + Glycerol 3-phosphate => Coenzyme A + LysoPA(8:0/0:0); catalysed by Glycerol-3-phosphate acyltransferase (GPAM)
3. LysoPA(8:0/0:0) + Heptadecanoyl-CoA => Coenzyme A + PA(8:0/17:0); catalysed by 1-Acyl-sn-glycerol-3-phosphate acyltransferase epsilon

## References
PMID 16678169, PMID 21173190, PMID 22409430, PMID 16460752, PMID 24549054, PMID 7772607, PMID 14702039, PMID 17974005